One subsystem of Path2Models BMID000000140968, a genome-scale metabolic model of Escherichia coli (strain 55989 / EAEC): 36 reactions and 66 genes.
The model assigns no subsystems; reactions are grouped by the KEGG pathway of their KEGG reaction, so a group may be only a fragment of its pathway. Arrows are two-way because the pipeline did not curate directions.

reaction | equation | compartment | EC | gene rule | PMID
ATP:L-aspartate 4-phosphotransferase | ATP + L-aspartate(1-) <-> 4-phosphonato-L-aspartic acid(2-) + ADP | intracellular | 2.7.2.4 | EC55989_0002 or EC55989_4422 or EC55989_4512 or MetaCyc_GJOM_4585_MONOMER | -
L-Aspartate-4-semialdehyde:NADP+ oxidoreductase (phosphorylating) | H(+) + 4-phosphonato-L-aspartic acid(2-) + NADPH <-> L-aspartate 4-semialdehyde + NADP(+) + phosphate | intracellular | 1.2.1.11 | EC55989_3843 or MetaCyc_GJOM_3916_MONOMER | -
L-Homoserine:NAD+ oxidoreductase | H(+) + NADH(2-) + L-aspartate 4-semialdehyde <-> L-homoserine zwitterion + NAD(+) | intracellular | 1.1.1.3 | EC55989_0002 or EC55989_4422 | -
ATP:L-homoserine O-phosphotransferase | H(+) + O-phosphonato-L-homoserine(2-) + ADP <-> ATP + L-homoserine zwitterion | intracellular | 2.7.1.39 | EC55989_0003 or MetaCyc_GJOM_3_MONOMER | -
L-homoserine:NADP+ oxidoreductase | H(+) + L-aspartate 4-semialdehyde + NADPH <-> L-homoserine zwitterion + NADP(+) | intracellular | 1.1.1.3 | EC55989_0002 or EC55989_4422 or MetaCyc_GJOM_2_MONOMER or MetaCyc_GJOM_4494_MONOMER | -
p-Cumic alcohol:NADP+ oxidoreductase | H2O + betaine aldehyde + NADP(+) <-> 2 H(+) + betaine + NADPH | intracellular | 1.2.1.8 | EC55989_0314 | -
p-cumic alcohol:NAD+ oxidoreductase | H2O + betaine aldehyde + NAD(+) <-> 2 H(+) + NADH(2-) + betaine | intracellular | 1.2.1.3, 1.2.1.8 | EC55989_0314 or MetaCyc_GJOM_320_MONOMER | -
Trimethylaminoacetate:L-homosysteine S-methyltransferase | homocysteine zwitterion + betaine <-> N,N-dimethylglycine zwitterion + L-methionine zwitterion | intracellular | 2.1.1.5 | EC55989_4306 or EC55989_4504 | -
3-Phospho-D-glycerate:NAD+ 2-oxidoreductase | H(+) + NADH(2-) + 3-phospho-hydroxypyruvate <-> 3-phospho-D-glycerate + NAD(+) | intracellular | 1.1.1.95 | EC55989_3200 or MetaCyc_GJOM_3271_MONOMER | -
2-Phospho-D-glycerate 2,3-phosphomutase | 3-phospho-D-glycerate <-> 2-phospho-D-glycerate | intracellular | 5.4.2.1, 5.4.2.4 | EC55989_0734 or EC55989_4079 or EC55989_5057 or MetaCyc_GJOM_5132_MONOMER or MetaCyc_GJOM_754_MONOMER or MetaCyc_GJOM_4148_MONOMER | -
ATP:(R)-glycerate 2-phosphotransferase | H(+) + 2-phospho-D-glycerate + ADP <-> D-glycerate + ATP | intracellular | 2.7.1.165, 2.7.1.31 | MetaCyc_GJOM_3613_MONOMER | -
ATP:(R)-glycerate 3-phosphotransferase | H(+) + 3-phospho-D-glycerate + ADP <-> D-glycerate + ATP | intracellular | 2.7.1.31 | EC55989_0528 or EC55989_3542 or MetaCyc_GJOM_535_MONOMER or MetaCyc_GJOM_3613_MONOMER | -
D-Glycerate:NAD+ 2-oxidoreductase | H(+) + NADH(2-) + 3-hydroxypyruvate <-> D-glycerate + NAD(+) | intracellular | 1.1.1.26, 1.1.1.29, 1.1.1.79, 1.1.1.81 | EC55989_1146 | -
D-Glycerate:NADP+ 2-oxidoreductase | H(+) + 3-hydroxypyruvate + NADPH <-> D-glycerate + NADP(+) | intracellular | 1.1.1.79, 1.1.1.81, 1.1.1.92 | EC55989_1146 | -
R08558 | H(+) + betaine aldehyde + NADPH <-> NADP(+) + choline | intracellular | 1.1.1.-, 1.1.1.1 | EC55989_0313 | -
choline:acceptor 1-oxidoreductase | choline + an oxidized electron acceptor <-> AH2 + betaine aldehyde | intracellular | 1.1.99.1 | EC55989_0313 or MetaCyc_GJOM_319_MONOMER | -
R08557 | H(+) + NADH(2-) + betaine aldehyde <-> NAD(+) + choline | intracellular | 1.1.1.-, 1.1.1.1, 1.1.99.1 | EC55989_0313 | -
L-threonine:NAD+ oxidoreductase | 2 H(+) + NADH(2-) + L-2-amino-3-oxobutanoate <-> L-threonine zwitterion + NAD(+) | intracellular | 1.1.1.103 | EC55989_4083 or MetaCyc_GJOM_4152_MONOMER | -
dihydrolipoylprotein:NAD+ oxidoreductase | H(+) + NADH(2-) + lipoylprotein <-> dihydrolipoylprotein + NAD(+) | intracellular | 1.8.1.4 | EC55989_0109 | -
S-aminomethyldihydrolipoylprotein:(6S)-tetrahydrofolate aminomethyltransferase (ammonia-forming) | NH4(+) + dihydrolipoylprotein + (6R)-5,10-methylenetetrahydrofolate <-> (6S)-5,6,7,8-tetrahydrofolate + S(8)-aminomethyldihydrolipoylprotein | intracellular | 2.1.2.10 | EC55989_3192 or EC55989_2837 | -
glycine:lipoylprotein oxidoreductase (decarboxylating and acceptor-aminomethylating) | CO(2) + S(8)-aminomethyldihydrolipoylprotein <-> glycine + lipoylprotein | intracellular | 1.4.4.2 | EC55989_3190 | -
L-Allothreonine acetaldehyde-lyase | glycine + acetaldehyde <-> L-allothreonine zwitterion | intracellular | 4.1.2.48, 4.1.2.49, 4.1.2.5 | EC55989_0915 | -
5,10-Methylenetetrahydrofolate:glycine hydroxymethyltransferase | (6R)-5,10-methylenetetrahydrofolate + H2O + glycine <-> L-serine + (6S)-5,6,7,8-tetrahydrofolate | intracellular | 2.1.2.1 | EC55989_2837 or EC55989_3192 or MetaCyc_GJOM_2893_MONOMER | -
O-phospho-L-serine phosphohydrolase | H2O + O-phospho-L-serine <-> L-serine + phosphate | intracellular | 3.1.3.2, 3.1.3.26, 3.1.3.3, 3.1.3.8 | EC55989_5050 or MetaCyc_GJOM_5125_MONOMER | -
L-serine ammonia-lyase | NH4(+) + pyruvate <-> L-serine | intracellular | 4.2.1.13, 4.3.1.15, 4.3.1.17, 4.3.1.19 | EC55989_1987 or EC55989_3076 or EC55989_3529 or EC55989_3534 or EC55989_4244 or MetaCyc_GJOM_2023_MONOMER or MetaCyc_GJOM_3139_MONOMER or MetaCyc_GJOM_3601_MONOMER | -
CDP-diacylglycerol:L-serine 3-phosphatidyltransferase | H(+) + CMP + 3-sn-phosphatidyl-L-serine <-> a CDP-diacylglycerol + L-serine | intracellular | 2.7.8.8 | EC55989_2875 or MetaCyc_GJOM_2932_MONOMER | -
L-serine hydro-lyase [adding 1-C-(indol-3-yl)glycerol 3-phosphate; L-tryptophan and glyceraldehyde-3-phosphate-forming] | H2O + D-glyceraldehyde 3-phosphate + L-tryptophan zwitterion <-> L-serine + (1S,2R)-1-C-(indol-3-yl)glycerol 3-phosphate(2-) | intracellular | 4.2.1.20 | EC55989_1418 or EC55989_1419 or MetaCyc_GJOM_1448_MONOMER or MetaCyc_GJOM_1449_MONOMER | -
L-Serine:glyoxylate aminotransferase | L-serine + glyoxylate <-> glycine + 3-hydroxypyruvate | intracellular | 2.6.1.45 | EC55989_2837 | -
L-threonine acetaldehyde-lyase (glycine-forming) | glycine + acetaldehyde <-> L-threonine zwitterion | intracellular | 4.1.2.48, 4.1.2.5 | EC55989_0915 or MetaCyc_GJOM_934_MONOMER | -
L-threonine ammonia-lyase (2-oxobutanoate-forming) | NH4(+) + 2-oxobutanoate <-> L-threonine zwitterion | intracellular | 4.3.1.19 | EC55989_3534 or EC55989_4244 or MetaCyc_GJOM_3606_MONOMER or MetaCyc_GJOM_4313_MONOMER | -
O-phospho-L-homoserine phosphate-lyase (adding water;L-threonine-forming) | O-phosphonato-L-homoserine(2-) + H2O <-> L-threonine zwitterion + phosphate | intracellular | 4.2.3.1, 4.2.99.2 | EC55989_0004 or MetaCyc_GJOM_4_MONOMER | -
Acetyl-CoA:glycine C-acetyltransferase | H(+) + CoA + L-2-amino-3-oxobutanoate <-> acetyl-CoA(4-) + glycine | intracellular | 2.3.1.29, 2.3.1.37 | EC55989_4084 or MetaCyc_GJOM_4153_MONOMER | -
serine racemase | L-serine <-> D-serine zwitterion | intracellular | 5.1.1.10, 5.1.1.18 | - | -
D-serine ammonia-lyase | NH4(+) + pyruvate <-> D-serine zwitterion | intracellular | 4.3.1.18 | EC55989_2659 or MetaCyc_GJOM_2710_MONOMER | -
3-Phosphoserine:2-oxoglutarate aminotransferase | 2-oxoglutarate + O-phospho-L-serine <-> 3-phospho-hydroxypyruvate + L-glutamate | intracellular | 2.6.1.52 | EC55989_0952 or MetaCyc_GJOM_971_MONOMER | -
aminoacetone:oxygen oxidoreductase(deaminating) | NH4(+) + hydrogen peroxide + methylglyoxal <-> ammonioacetone + H2O + dioxygen | intracellular | 1.4.3.21, 1.4.3.4 | EC55989_1522 or MetaCyc_GJOM_1556_MONOMER | -

Genes: EC55989_0734, EC55989_4079, EC55989_5057, MetaCyc_GJOM_5132_MONOMER, MetaCyc_GJOM_754_MONOMER, MetaCyc_GJOM_4148_MONOMER, EC55989_0313, MetaCyc_GJOM_319_MONOMER, EC55989_0314, MetaCyc_GJOM_320_MONOMER, EC55989_0528, EC55989_3542, MetaCyc_GJOM_535_MONOMER, MetaCyc_GJOM_3613_MONOMER, EC55989_3200, MetaCyc_GJOM_3271_MONOMER, EC55989_0915, EC55989_0002, EC55989_4422, EC55989_4512, MetaCyc_GJOM_4585_MONOMER, EC55989_0952, MetaCyc_GJOM_971_MONOMER, EC55989_5050, MetaCyc_GJOM_5125_MONOMER, EC55989_2837, EC55989_3192, MetaCyc_GJOM_2893_MONOMER, EC55989_3534, EC55989_4244, MetaCyc_GJOM_3606_MONOMER, MetaCyc_GJOM_4313_MONOMER, MetaCyc_GJOM_934_MONOMER, EC55989_0004, MetaCyc_GJOM_4_MONOMER, EC55989_4083, MetaCyc_GJOM_4152_MONOMER, EC55989_4084, MetaCyc_GJOM_4153_MONOMER, EC55989_3843, MetaCyc_GJOM_3916_MONOMER, EC55989_1987, EC55989_3076, EC55989_3529, MetaCyc_GJOM_2023_MONOMER, MetaCyc_GJOM_3139_MONOMER, MetaCyc_GJOM_3601_MONOMER, EC55989_0003, MetaCyc_GJOM_3_MONOMER, EC55989_3190, MetaCyc_GJOM_2_MONOMER, MetaCyc_GJOM_4494_MONOMER, EC55989_2659, MetaCyc_GJOM_2710_MONOMER, EC55989_1146, EC55989_1522, MetaCyc_GJOM_1556_MONOMER, EC55989_0109, EC55989_2875, MetaCyc_GJOM_2932_MONOMER, EC55989_1418, EC55989_1419, MetaCyc_GJOM_1448_MONOMER, MetaCyc_GJOM_1449_MONOMER, EC55989_4306, EC55989_4504

Subsystem: Glycine, serine and threonine metabolism